blankName (QuantitativeBiology/ai-hackathon-humangem): Glycolysis / Gluconeogenesis
Organism: Homo sapiens
44 reactions and 73 genes.

reaction | equation | compartment | EC | gene rule | PMID
ethanol:NAD+ oxidoreductase | ethanol + NAD+ → acetaldehyde + H+ + NADH | cytosol | 1.1.1.1, 1.1.1.71 | ADHFE1 or ADH6 or PTGR3 or ADH1A or ADH7 or ADH1B or ADH5 or ADH4 or ADH1C | 10868354, 12491384, 12818203, 14674758, 15289102, 15299346, 15327949, 15682493, 15713978
Acetaldehyde:NADP+ oxidoreductase | acetaldehyde + H2O + NADP+ → acetate + 2 H+ + NADPH | cytosol | 1.2.1.5 | ALDH3B1 or ALDH3A1 or ALDH3B2 or ALDH1A3 | 16411662, 2060039, 7779080, 8155713, 8605195, 9228057
Acetate:CoA ligase (AMP-forming) | acetate + ATP + CoA → acetyl-CoA + AMP + PPi | cytosol | 6.2.1.1 | ACSS2 | 10843999, 11150295, 2884217, 4737256, 5995
ATP:acetate adenylyltransferase | acetate + ATP + H+ → acetyl adenylate + PPi | cytosol | 6.2.1.1 | ACSS2 | 10843999, 14086739, 238571, 2901103
acetyl adenylate:CoA acetyltransferase | acetyl adenylate + CoA → acetyl-CoA + AMP + H+ | cytosol | 6.2.1.1 | ACSS2 | 10843999, 14086739, 238571, 2901103
Ethanol:NADP+ oxidoreductase | ethanol + NADP+ → acetaldehyde + H+ + NADPH | cytosol | 1.1.1.2 | AKR1A1 | -
(S)-Lactate:NAD+ oxidoreductase | H+ + NADH + pyruvate ⇌ L-lactate + NAD+ | peroxisome | 1.1.1.27 | LDHB or LDHA | 12042361, 17045662, 7449128, 9927705, 25247702
Acetaldehyde:NAD+ oxidoreductase | acetaldehyde + H2O + NAD+ → acetate + 2 H+ + NADH | mitochondria | 1.2.1.3 | ALDH3A2 or ALDH2 or ALDH1B1 or ALDH9A1 or ALDH7A1 | -
Acetate:CoA ligase (AMP-forming) | acetate + ATP + CoA → acetyl-CoA + AMP + PPi | mitochondria | 6.2.1.1 | ACSS3 or ACSS1 | 10843999, 11150295, 2884217, 4737256, 5995
2-Oxopropanal:NADP+ oxidoreductase | H2O + methylglyoxal + NADP+ → 2 H+ + NADPH + pyruvate | cytosol | 1.2.1.49 | PTGR3 | 20958, 4383524, 4391087, 6014, 7107625, 7107626, 7144586, 7763257, 7993370
(S)-Lactate:NAD+ oxidoreductase | H+ + NADH + pyruvate ⇌ L-lactate + NAD+ | cytosol | 1.1.1.27 | LDHB or LDHA or LDHC or LDHAL6A or LDHAL6B | 12042361, 17045662, 7449128, 9927705
2-phospho-D-glycerate hydro-lyase (phosphoenolpyruvate-forming) | 2-phospho-D-glycerate ⇌ H2O + PEP | cytosol | 4.2.1.11 | ENO1 or ENO3 or ENO2 | 3536714, 7357031
ATP:pyruvate 2-O-phosphotransferase | ADP + H+ + PEP → ATP + pyruvate | cytosol | 2.7.1.40 | PKM or PKLR | 1009117, 7154942
D-phosphoglycerate 2,3-phosphomutase | 2-phospho-D-glycerate ⇌ 3-phospho-D-glycerate | cytosol | 5.4.2.11 | PGAM2 or PGAM1 or BPGM or PGAM4 | 2840859, 6322090, 9688259
ATP:3-phospho-D-glycerate 1-phosphotransferase | 1,3-bisphospho-D-glycerate + ADP ⇌ 3-phospho-D-glycerate + ATP | cytosol | 2.7.2.3 | CRISP3 or PGK1 or PGK2 | 367367, 4203909
3-Phospho-D-glyceroyl phosphate phosphohydrolase | 1,3-bisphospho-D-glycerate + H2O → 3-phospho-D-glycerate + H+ + Pi | cytosol | 3.6.1.7 | ACYP1 or ACYP2 | -
3-phospho-D-glycerate 1,2-phosphomutase | 1,3-bisphospho-D-glycerate → 2,3-bisphospho-D-glycerate + H+ | cytosol | 5.4.2.1, 5.4.2.4 | PGAM2 or PGAM1 or BPGM or PGAM4 | -
2,3-bisphospho-D-glycerate 2-phosphohydrolase | 2,3-bisphospho-D-glycerate + H2O → 3-phospho-D-glycerate + Pi | cytosol | 3.1.3.13 | ACYP1 or ACYP2 | -
D-glyceraldehyde-3-phosphate:NAD+ oxidoreductase (phosphorylating) | 1,3-bisphospho-D-glycerate + H+ + NADH ⇌ D-glyceraldehyde 3-phosphate + NAD+ + Pi | cytosol | 1.2.1.12 | GAPDHS or GAPDH | 12027953, 14993695, 3370218, 7144574
D-fructose-1,6-bisphosphate D-glyceraldehyde-3-phosphate-lyase (glycerone-phosphate-forming) | DHAP + D-glyceraldehyde 3-phosphate ⇌ fructose-1,6-bisphosphate | cytosol | 4.1.2.13 | ALDOC or ALDOB or ALDOA | 10641038, 10797566, 12417303, 12676688, 1392515, 2752067
D-Fructose-1,6-bisphosphate 1-phosphohydrolase | fructose-1,6-bisphosphate + H2O → fructose-6-phosphate + Pi | cytosol | 3.1.3.11 | FBP2 or FBP1 | 15295071, 214743, 3032541
ATP:D-fructose-6-phosphate 1-phosphotransferase | ATP + fructose-6-phosphate → ADP + fructose-1,6-bisphosphate + H+ | cytosol | 2.7.1.11 | PFKP or PFKL or PFKM | 12049998, 5667967
UTP:D-fructose-6-phosphate 1-phosphotransferase | fructose-6-phosphate + UTP → fructose-1,6-bisphosphate + H+ + UDP | cytosol | 2.7.1.11 | PFKP or PFKL or PFKM | 11945275, 4276999
D-glucose-6-phosphate aldose-ketose-isomerase | fructose-6-phosphate ⇌ glucose-6-phosphate | cytosol | 5.3.1.9 | GPI | 2272676, 2843500
alpha-D-glucose 1,6-phosphomutase | glucose-1-phosphate ⇌ glucose-6-phosphate | cytosol | 5.4.2.2, 5.4.2.5, 5.4.2.6, 5.2.2.2 | PGM1 or PGM2 | 600270
D-glyceraldehyde-3-phosphate aldose-ketose-isomerase | DHAP ⇌ D-glyceraldehyde 3-phosphate | cytosol | 5.3.1.1 | TPI1 | 1168838, 15262334, 15522269, 1959537, 2339591
MAR08360 | ethanol + H2O2 → acetaldehyde + 2 H2O | peroxisome | 1.11.1.6 | CAT | -
MAR08757 | ethanol + H+ + NADPH + O2 → acetaldehyde + 2 H2O + NADP+ | cytosol | - | CYP2E1 | -
Glycerol-3-Phosphate Dehydrogenase (FAD), Mitochondrial | FAD [mitochondria] + sn-glycerol-3-phosphate [cytosol] → DHAP [cytosol] + FADH2 [mitochondria] | several | 1.1.5.3, 1.1.99.5 | GPD2 | 11955283, 2115809, 2923620, 3338458, 340460, 8401296, 8549872, 8579375, 9171333, 9244403, 9559543, 11385633
sedoheptulose 1,7-bisphosphate D-glyceraldehyde-3-phosphate-lyase | DHAP + erythrose-4-phosphate → sedoheptulose-1,7-bisphosphate | cytosol | 4.1.2.13 | ALDOC or ALDOB | 10214945, 2198022, 4052378, 4084320, 6952783
MAR20035 | alpha-D-glucose → beta-D-glucose | nucleus | 5.1.3.3 | GALM | -
MAR20036 | alpha-D-glucose → beta-D-glucose | cytosol | 5.1.3.3 | GALM | -
D-glucose 1-epimerase | beta-D-glucose ⇌ glucose | cytosol | 5.1.3.3 | GALM | -
ATP:D-glucose 6-phosphotransferase | ATP + glucose → ADP + glucose-6-phosphate + H+ | cytosol | 2.7.1.1, 2.7.1.2, 2.7.1.147 | GCK or HKDC1 or HK1 or HK2 or HK3 | 16906315, 7061426, 7150652, 8717435
ADP:D-glucose 6-phosphotransferase | ADP + glucose → AMP + glucose-6-phosphate + H+ | cytosol | 2.7.1.147 | ADPGK | -
MAR20037 | H2O + NADP+ + octanal → 2 H+ + NADPH + octanoic acid | cytosol | 1.2.1.3, 1.2.1.5 | ALDH3B1 | -
MAR20040 | H2O + NADP+ + hexanal → 2 H+ + hexanoic acid + NADPH | cytosol | 1.2.1.3, 1.2.1.5 | ALDH3B1 | -
MAR20041 | 4-hydroxy-2-nonenal + H2O + NADP+ → 2 H+ + NADPH + (E)-4-hydroxynon-2-enoate | cytosol | - | ALDH3B1 | -
MAR20042 | H2O + NADP+ + (2E)-octenal → 2 H+ + NADPH + (2E)-octenoate | cytosol | 1.2.1.5 | ALDH3B1 | -
MAR20043 | H2O + NAD+ + (2E)-octenal → 2 H+ + NADH + (2E)-octenoate | cytosol | - | ALDH3B1 | -
MAR20069 | 2-(alpha-hydroxyethyl)thiamine-diphosphate + lipoamide → S-acetyldihydrolipoamide + thiamin-PP | mitochondria | - | (PDHA1 and PDHB and DLAT) or (PDHA2 and PDHB and DLAT) | -
acetyl-CoA:enzyme N6-(dihydrolipoyl)lysine S-acetyltransferase | CoA + S-acetyldihydrolipoamide → acetyl-CoA + dihydrolipoamide | mitochondria | 2.3.1.12 | PDHX and DLAT | 12108679, 14741190
D-Glucose-6-phosphate phosphohydrolase | glucose-6-phosphate + H2O → glucose + Pi | endoplasmic reticulum | 3.1.3.9 | G6PC1 or G6PC3 or G6PC2 | 12101013, 12485600, 1662952, 6291517, 6321405, 6935637
MAR08652 | carbamoyl-phosphate + glucose → CO2 + glucose-6-phosphate + NH3 | endoplasmic reticulum | 3.1.3.9 | G6PC1 or G6PC3 or G6PC2 | -